Pathway: Pyrimidine metabolism - Sporosarcina sp. FA9
KEGG pathway spoq00240
Organism: Sporosarcina sp. FA9 (Prokaryotes > Bacteria > Bacilli > Sporosarcina)
Projected from a reference pathway through KEGG orthologs, so not all of it need apply to this organism.
Only part of this genome's gene assignments is listed here.
Class: Metabolism > Nucleotide metabolism

## Reactions
Uracil <=> 5,6-Dihydrouracil. 5,6-Dihydrouracil + NAD+ <=> Uracil + NADH + H+ (R00977, EC 1.3.1.1). Catalysed by dihydropyrimidine dehydrogenase (NAD+) subunit PreA: preA (ACP8HH_11165).
Thymine <=> (R)-5,6-Dihydrothymine. (R)-5,6-Dihydrothymine + NAD+ <=> Thymine + NADH + H+ (R11026, EC 1.3.1.1). Catalysed by dihydropyrimidine dehydrogenase (NAD+) subunit PreA: preA.
Orotate + 5-Phospho-alpha-D-ribose 1-diphosphate <=> Orotidine 5'-phosphate. Orotidine 5'-phosphate + Diphosphate <=> Orotate + 5-Phospho-alpha-D-ribose 1-diphosphate (R01870, EC 2.4.2.10). Catalysed by orotate phosphoribosyltransferase: pyrE (ACP8HH_05495).
dTMP => dTDP. ATP + dTMP <=> ADP + dTDP (R02094, EC 2.7.4.9). Catalysed by dTMP kinase: tmk (ACP8HH_18760).
UMP <=> UDP. ATP + UMP <=> ADP + UDP (R00158, EC 2.7.4.22). Catalysed by uridylate kinase: pyrH (ACP8HH_06810).
dUMP => dUDP. ATP + dUMP <=> ADP + dUDP (R02098, EC 2.7.4.9). Catalysed by dTMP kinase: tmk.
